AGORA2 Yersinia pseudotuberculosis B 7194: Transport, periplasmatic (part 1 of 2)
Organism: Yersinia pseudotuberculosis B 7194
360 reactions.

1. (S)-propane-1,2-diol diffusion extracellular to periplasm
   (S)-propane-1,2-diol [extracellular space] <=> (S)-propane-1,2-diol [periplasm]

2. S-Propane-1,2-diol facilitated transport, periplasmatic
   (S)-propane-1,2-diol [periplasm] <=> (S)-propane-1,2-diol [cytosol]

3. 2-Demethylmenaquinone 8 diffusion extracellular to periplasm
   2-Demethylmenaquinone 8 [extracellular space] <=> 2-Demethylmenaquinone 8 [periplasm]

4. 2-Demethylmenaquinone 8 uptake via ABC transporter, periplasmatic
   2-Demethylmenaquinone 8 [periplasm] + ATP [cytosol] + Water [cytosol] => 2-Demethylmenaquinone 8 [cytosol] + ADP [cytosol] + proton [cytosol] + hydrogenphosphate [cytosol]

5. (3,4-dihydroxyphenyl)acetate diffusion extracellular to periplasm
   (3,4-dihydroxyphenyl)acetate [extracellular space] <=> (3,4-dihydroxyphenyl)acetate [periplasm]

6. (3,4-dihydroxyphenyl)acetate transport in via proton symport reversible, periplasmatic
   (3,4-dihydroxyphenyl)acetate [periplasm] + proton [periplasm] <=> (3,4-dihydroxyphenyl)acetate [cytosol] + proton [cytosol]

7. L-dopa diffusion extracellular to periplasm
   L-dopa [extracellular space] <=> L-dopa [periplasm]

8. L-Dopa/Dopamine antiport, periplasmatic
   L-dopa [periplasm] + Dopamine [cytosol] <=> L-dopa [cytosol] + Dopamine [periplasm]

9. Dopamine diffusion extracellular to periplasm
   Dopamine [extracellular space] <=> Dopamine [periplasm]

10. 3-Hydroxyphenylacetate diffusion extracellular to periplasm
   3-Hydroxyphenylacetate [extracellular space] <=> 3-Hydroxyphenylacetate [periplasm]

11. 3-Hydroxyphenylacetate transport in via proton symport reversible, periplasmatic
   3-Hydroxyphenylacetate [periplasm] + proton [periplasm] <=> 3-Hydroxyphenylacetate [cytosol] + proton [cytosol]

12. 5-Fluorouracil diffusion extracellular to periplasm
   5-Fluorouracil [extracellular space] <=> 5-Fluorouracil [periplasm]

13. 5-Fluorouracil transport via Faciliated Diffusion, periplasmatic
   5-Fluorouracil [periplasm] <=> 5-Fluorouracil [cytosol]

14. acetaldehyde diffusion extracellular to periplasm
   Acetaldehyde [extracellular space] <=> Acetaldehyde [periplasm]

15. Acetaldehyde Reversible Transport, periplasmatic
   Acetaldehyde [periplasm] <=> Acetaldehyde [cytosol]

16. N-acetyl-D-glucosamine diffusion extracellular to periplasm
   N-acetyl-D-glucosamine [extracellular space] <=> N-acetyl-D-glucosamine [periplasm]

17. N-Acetyl-D-glucosamine transport via PEP:Pyr PTS, periplasmatic
   N-acetyl-D-glucosamine [periplasm] + Phosphoenolpyruvate [cytosol] => N-acetyl-D-glucosamine 6-phosphate(2-) [cytosol] + Pyruvate [cytosol]

18. acetate diffusion extracellular to periplasm
   Acetate [extracellular space] <=> Acetate [periplasm]

19. acetate transporter, periplasmatic
   Acetate [periplasm] <=> Acetate [cytosol]

20. Adenosylcobalamin diffusion extracellular to periplasm
   Adenosylcobalamin [extracellular space] <=> Adenosylcobalamin [periplasm]

21. Adenosylcobalamin transport via ABC system, periplasmatic
   Adenosylcobalamin [periplasm] + ATP [cytosol] + Water [cytosol] => Adenosylcobalamin [cytosol] + ADP [cytosol] + proton [cytosol] + hydrogenphosphate [cytosol]

22. L-alanyl-L-aspartate diffusion extracellular to periplasm
   L-alanyl-L-aspartate [extracellular space] <=> L-alanyl-L-aspartate [periplasm]

23. L-alanyl-L-aspartate transport via ABC system, periplasmatic
   L-alanyl-L-aspartate [periplasm] + ATP [cytosol] + Water [cytosol] => ADP [cytosol] + L-alanyl-L-aspartate [cytosol] + proton [cytosol] + hydrogenphosphate [cytosol]

24. L-alanyl-L-glutamine diffusion extracellular to periplasm
   L-alanyl-L-glutamine [extracellular space] <=> L-alanyl-L-glutamine [periplasm]

25. L-alanyl-L-glutamine transport via ABC system, periplasmatic
   L-alanyl-L-glutamine [periplasm] + ATP [cytosol] + Water [cytosol] => ADP [cytosol] + L-alanyl-L-glutamine [cytosol] + proton [cytosol] + hydrogenphosphate [cytosol]

26. L-alanyl-L-glutamate diffusion extracellular to periplasm
   L-alanyl-L-glutamate [extracellular space] <=> L-alanyl-L-glutamate [periplasm]

27. L-alanyl-L-glutamate transport via ABC system, periplasmatic
   L-alanyl-L-glutamate [periplasm] + ATP [cytosol] + Water [cytosol] => ADP [cytosol] + L-alanyl-L-glutamate [cytosol] + proton [cytosol] + hydrogenphosphate [cytosol]

28. L-alanylglycine diffusion extracellular to periplasm
   L-alanylglycine [extracellular space] <=> L-alanylglycine [periplasm]

29. L-alanylglycine transport via ABC system, periplasmatic
   L-alanylglycine [periplasm] + ATP [cytosol] + Water [cytosol] => ADP [cytosol] + L-alanylglycine [cytosol] + proton [cytosol] + hydrogenphosphate [cytosol]

30. L-alanyl-L-histidine diffusion extracellular to periplasm
   L-alanyl-L-histidine [extracellular space] <=> L-alanyl-L-histidine [periplasm]

31. L-alanyl-L-histidine transport via ABC system, periplasmatic
   L-alanyl-L-histidine [periplasm] + ATP [cytosol] + Water [cytosol] => ADP [cytosol] + L-alanyl-L-histidine [cytosol] + proton [cytosol] + hydrogenphosphate [cytosol]

32. L-alanyl-L-leucine diffusion extracellular to periplasm
   L-alanyl-L-leucine [extracellular space] <=> L-alanyl-L-leucine [periplasm]

33. L-alanyl-L-leucine transport via ABC system, periplasmatic
   L-alanyl-L-leucine [periplasm] + ATP [cytosol] + Water [cytosol] => ADP [cytosol] + L-alanyl-L-leucine [cytosol] + proton [cytosol] + hydrogenphosphate [cytosol]

34. L-alanyl-L-threonine diffusion extracellular to periplasm
   L-alanyl-L-threonine [extracellular space] <=> L-alanyl-L-threonine [periplasm]

35. L-alanyl-L-threonine transport via ABC system, periplasmatic
   L-alanyl-L-threonine [periplasm] + ATP [cytosol] + Water [cytosol] => ADP [cytosol] + L-alanyl-L-threonine [cytosol] + proton [cytosol] + hydrogenphosphate [cytosol]

36. D-alanine diffusion extracellular to periplasm
   D-alanine [extracellular space] <=> D-alanine [periplasm]

37. D-Alanine Transport via Proton Symport, periplasmatic
   D-alanine [periplasm] + proton [periplasm] <=> D-alanine [cytosol] + proton [cytosol]

38. L-alanine diffusion extracellular to periplasm
   L-alanine [extracellular space] <=> L-alanine [periplasm]

39. Transport of Alanine via Pat4, periplasmatic
   L-alanine [periplasm] <=> L-alanine [cytosol]

40. Allantoin diffusion extracellular to periplasm
   Allantoin [extracellular space] <=> Allantoin [periplasm]

41. Allatoin transport in via proton symport, periplasmatic
   Allantoin [periplasm] + proton [periplasm] <=> Allantoin [cytosol] + proton [cytosol]

42. L-arabinose diffusion extracellular to periplasm
   L-arabinose [extracellular space] <=> L-arabinose [periplasm]

43. L-arabinose transport via ABC system, periplasmatic, EC 3.6.3.17
   L-arabinose [periplasm] + ATP [cytosol] + Water [cytosol] => ADP [cytosol] + L-arabinose [cytosol] + proton [cytosol] + hydrogenphosphate [cytosol]

44. Arbutin diffusion extracellular to periplasm
   Arbutin [extracellular space] <=> Arbutin [periplasm]

45. arbutin transport via PEP:Pyr PTS, periplasmatic
   Arbutin [periplasm] + Phosphoenolpyruvate [cytosol] => Arbutin 6-phosphate [cytosol] + Pyruvate [cytosol]

46. L-arginine diffusion extracellular to periplasm
   L-arginine [extracellular space] <=> L-arginine [periplasm]

47. Y+Lat2 Utilized Transport, periplasmatic
   L-arginine [periplasm] + Ornithine [cytosol] <=> L-arginine [cytosol] + Ornithine [periplasm]

48. Ornithine diffusion extracellular to periplasm
   Ornithine [extracellular space] <=> Ornithine [periplasm]

49. arsenite diffusion extracellular to periplasm
   arsenite [extracellular space] <=> arsenite [periplasm]

50. arsenite transport via diffusion, periplasmatic
   arsenite [periplasm] <=> arsenite [cytosol]

51. arsenate diffusion extracellular to periplasm
   arsenate [extracellular space] <=> arsenate [periplasm]

52. Arsenate transport via permease, periplasmatic
   arsenate [periplasm] <=> arsenate [cytosol]

53. L-aspartate diffusion extracellular to periplasm
   L-aspartate [extracellular space] <=> L-aspartate [periplasm]

54. L-aspartate transport via ABC system, periplasmatic, EC 3.6.3.21
   L-aspartate [periplasm] + ATP [cytosol] + Water [cytosol] => ADP [cytosol] + L-aspartate [cytosol] + proton [cytosol] + hydrogenphosphate [cytosol]

55. Aspartate transport via proton symport (2 H) irreversible, periplasmatic
   L-aspartate [periplasm] + 2 proton [periplasm] => L-aspartate [cytosol] + 2 proton [cytosol]

56. L-asparate transport via proton symport (3 H), periplasmatic
   L-aspartate [periplasm] + 3 proton [periplasm] => L-aspartate [cytosol] + 3 proton [cytosol]

57. L-aspartate transport in via proton symport, periplasmatic
   L-aspartate [periplasm] + proton [periplasm] => L-aspartate [cytosol] + proton [cytosol]

58. butanesulfonate diffusion extracellular to periplasm
   butanesulfonate [extracellular space] <=> butanesulfonate [periplasm]

59. butanesulfonate transport via ABC system, periplasmatic
   ATP [cytosol] + butanesulfonate [periplasm] + Water [cytosol] => ADP [cytosol] + butanesulfonate [cytosol] + proton [cytosol] + hydrogenphosphate [cytosol]

60. Benzamide transport via proton symport, periplasm
   Benzamide [periplasm] + proton [periplasm] <=> Benzamide [cytosol] + proton [cytosol]

61. beta-glucuronidase reaction product export Benzoate, periplasmatic
   benzoate [cytosol] => benzoate [periplasm]

62. benzoate diffusion extracellular to periplasm
   benzoate [extracellular space] <=> benzoate [periplasm]

63. chenodeoxycholate diffusion extracellular to periplasm
   chenodeoxycholate [extracellular space] <=> chenodeoxycholate [periplasm]

64. calcium(2+) diffusion extracellular to periplasm, EC 3.6.3.8
   calcium(2+) [extracellular space] <=> calcium(2+) [periplasm]

65. Calcium transport via proton antiport, irreversible, periplasmatic
   calcium(2+) [periplasm] + proton [cytosol] => calcium(2+) [cytosol] + proton [periplasm]

66. Cob(I)alamin diffusion extracellular to periplasm
   Cob(I)alamin [extracellular space] <=> Cob(I)alamin [periplasm]

67. Cob(1)alamin transport via ABC system, periplasmatic, EC 3.6.3.33
   ATP [cytosol] + Cob(I)alamin [periplasm] + Water [cytosol] => ADP [cytosol] + Cob(I)alamin [cytosol] + proton [cytosol] + hydrogenphosphate [cytosol]

68. Cob(II)alamin diffusion extracellular to periplasm
   Cob(II)alamin [extracellular space] <=> Cob(II)alamin [periplasm]

69. Cob(II)alamin transport via ABC system, periplasmatic
   ATP [cytosol] + Cob(II)alamin [periplasm] + Water [cytosol] => ADP [cytosol] + Cob(II)alamin [cytosol] + proton [cytosol] + hydrogenphosphate [cytosol]

70. cadmium transport out via ABC system, periplasmatic
   ATP [cytosol] + Cadmium [cytosol] + Water [cytosol] => ADP [cytosol] + Cadmium [periplasm] + proton [cytosol] + hydrogenphosphate [cytosol]

71. cadmium transport out via antiport, reversible, periplasmatic
   Cadmium [cytosol] + proton [periplasm] + potassium [periplasm] <=> Cadmium [periplasm] + proton [cytosol] + potassium [cytosol]

72. Cadmium diffusion extracellular to periplasm
   Cadmium [extracellular space] <=> Cadmium [periplasm]

73. potassium transport via uniport reversible (facilitated diffusion), periplasmatic
   potassium [periplasm] <=> potassium [cytosol]

74. potassium proton antiporter irreversible, periplasmatic
   proton [periplasm] + potassium [cytosol] => proton [cytosol] + potassium [periplasm]

75. potassium diffusion extracellular to periplasm
   potassium [extracellular space] <=> potassium [periplasm]

76. ZN2t4, periplasmatic
   proton [periplasm] + potassium [periplasm] + Zinc [cytosol] <=> proton [cytosol] + potassium [cytosol] + Zinc [periplasm]

77. Zinc diffusion extracellular to periplasm
   Zinc [extracellular space] <=> Zinc [periplasm]

78. zinc transport via ABC system, periplasmatic, EC 3.6.3.5
   ATP [cytosol] + Water [cytosol] + Zinc [periplasm] => ADP [cytosol] + proton [cytosol] + hydrogenphosphate [cytosol] + Zinc [cytosol]

79. L-cysteinylglycine diffusion extracellular to periplasm
   L-cysteinylglycine [extracellular space] <=> L-cysteinylglycine [periplasm]

80. L-cysteinylglycine transport via ABC system, periplasmatic
   ATP [cytosol] + L-cysteinylglycine [periplasm] + Water [cytosol] => ADP [cytosol] + L-cysteinylglycine [cytosol] + proton [cytosol] + hydrogenphosphate [cytosol]

81. Cholate diffusion extracellular to periplasm
   Cholate [extracellular space] <=> Cholate [periplasm]

82. Choline diffusion extracellular to periplasm
   Choline [extracellular space] <=> Choline [periplasm]

83. choline transport via proton symport, reversible, periplasmatic
   Choline [periplasm] + proton [periplasm] <=> Choline [cytosol] + proton [cytosol]

84. Citrate diffusion extracellular to periplasm
   Citrate [extracellular space] <=> Citrate [periplasm]

85. iron (III) dicitrate transport via ABC system, periplasmatic
   ATP [cytosol] + 2 Citrate [periplasm] + Fe3+ [periplasm] + Water [cytosol] => ADP [cytosol] + 2 Citrate [cytosol] + Fe3+ [cytosol] + proton [cytosol] + hydrogenphosphate [cytosol]

86. Chloride diffusion extracellular to periplasm
   Chloride [extracellular space] <=> Chloride [periplasm]

87. Major Facilitator(MFS) TCDB:2.A.1.14.6, periplasmatic
   Chloride [periplasm] <=> Chloride [cytosol]

88. carbon dioxide diffusion extracellular to periplasm
   Carbon dioxide [extracellular space] <=> Carbon dioxide [periplasm]

89. CO2 Transporter via Diffusion, periplasmatic
   Carbon dioxide [periplasm] <=> Carbon dioxide [cytosol]

90. Co2+ diffusion extracellular to periplasm
   Co2+ [extracellular space] <=> Co2+ [periplasm]

91. cobalt transport in/out via permease (no H+), periplasmatic
   Co2+ [cytosol] <=> Co2+ [periplasm]

92. cytosine diffusion extracellular to periplasm
   cytosine [extracellular space] <=> cytosine [periplasm]

93. cytosine transport in via proton symport, periplasmatic
   cytosine [periplasm] + proton [periplasm] => cytosine [cytosol] + proton [cytosol]

94. Cu2+ diffusion extracellular to periplasm
   Cu2+ [extracellular space] <=> Cu2+ [periplasm]

95. Copper transport via ABC system, periplasmatic
   ATP [cytosol] + Cu2+ [periplasm] + Water [cytosol] => ADP [cytosol] + Cu2+ [cytosol] + proton [cytosol] + hydrogenphosphate [cytosol]

96. Copper export via ATPase, periplasmatic
   ATP [cytosol] + Cu2+ [cytosol] + Water [cytosol] => ADP [cytosol] + Cu2+ [periplasm] + proton [cytosol] + hydrogenphosphate [cytosol]

97. L-cysteine diffusion extracellular to periplasm
   L-cysteine [extracellular space] <=> L-cysteine [periplasm]

98. L-cysteine reversible transport via proton symport, periplasmatic
   L-cysteine [periplasm] + proton [periplasm] <=> L-cysteine [cytosol] + proton [cytosol]

99. deoxycholic acid diffusion extracellular to periplasm
   deoxycholic acid [extracellular space] <=> deoxycholic acid [periplasm]

100. Gemcitabine diffusion extracellular to periplasm
   Gemcitabine [extracellular space] <=> Gemcitabine [periplasm]

101. Cytidine Deaminase (Gemcitabine), periplasmatic
   Gemcitabine + Water + proton => 2,2-Difluorodeoxyuridine + Ammonium  (periplasm)

102. 2,2-Difluorodeoxyuridine diffusion extracellular to periplasm
   2,2-Difluorodeoxyuridine [extracellular space] <=> 2,2-Difluorodeoxyuridine [periplasm]

103. glycochenodeoxycholate diffusion extracellular to periplasm
   glycochenodeoxycholate [extracellular space] <=> glycochenodeoxycholate [periplasm]

104. Dimethyl sulfoxide diffusion extracellular to periplasm
   Dimethyl sulfoxide [extracellular space] <=> Dimethyl sulfoxide [periplasm]

105. Dimethyl sulfide diffusion extracellular to periplasm
   Dimethyl sulfide [extracellular space] <=> Dimethyl sulfide [periplasm]

106. 2-deoxy-D-ribose diffusion extracellular to periplasm
   2-deoxy-D-ribose [extracellular space] <=> 2-deoxy-D-ribose [periplasm]

107. Deoxyribose transport via ABC system, periplasmatic
   ATP [cytosol] + 2-deoxy-D-ribose [periplasm] + Water [cytosol] => ADP [cytosol] + 2-deoxy-D-ribose [cytosol] + proton [cytosol] + hydrogenphosphate [cytosol]

108. ethanesulfonate diffusion extracellular to periplasm
   ethanesulfonate [extracellular space] <=> ethanesulfonate [periplasm]

109. ethanesulfonate transport via ABC system, periplasmatic
   ATP [cytosol] + ethanesulfonate [periplasm] + Water [cytosol] => ADP [cytosol] + ethanesulfonate [cytosol] + proton [cytosol] + hydrogenphosphate [cytosol]

110. ethanol diffusion extracellular to periplasm
   Ethanol [extracellular space] <=> Ethanol [periplasm]

111. ethanol reversible transport via proton symport, periplasmatic
   Ethanol [periplasm] + proton [periplasm] <=> Ethanol [cytosol] + proton [cytosol]

112. 5-Fluorocytosine diffusion extracellular to periplasm
   5-Fluorocytosine [extracellular space] <=> 5-Fluorocytosine [periplasm]

113. 5-fluorocytosine transport via Faciliated Diffusion, periplasmatic
   5-Fluorocytosine [periplasm] <=> 5-Fluorocytosine [cytosol]

114. Fe2+ diffusion extracellular to periplasm
   Fe2+ [extracellular space] <=> Fe2+ [periplasm]

115. iron (II) transport via ABC system, periplasmatic
   ATP [cytosol] + Fe2+ [periplasm] + Water [cytosol] => ADP [cytosol] + Fe2+ [cytosol] + proton [cytosol] + hydrogenphosphate [cytosol]

116. Fe3+ diffusion extracellular to periplasm
   Fe3+ [extracellular space] <=> Fe3+ [periplasm]

117. iron (III) transport via ABC system, periplasmatic, EC 3.6.3.30
   ATP [cytosol] + Fe3+ [periplasm] + Water [cytosol] => ADP [cytosol] + Fe3+ [cytosol] + proton [cytosol] + hydrogenphosphate [cytosol]

118. iron III transport, periplasmatic
   Fe3+ [periplasm] => Fe3+ [cytosol]

119. Ferrichrome diffusion extracellular to periplasm
   Ferrichrome [extracellular space] <=> Ferrichrome [periplasm]

120. Ferrichrome transport via ABC module, periplasmatic, EC 3.6.3.34
   ATP [cytosol] + Ferrichrome [periplasm] + Water [cytosol] => ADP [cytosol] + Ferrichrome [cytosol] + proton [cytosol] + hydrogenphosphate [cytosol]

121. Formate diffusion extracellular to periplasm
   Formate [extracellular space] <=> Formate [periplasm]

122. formate transport in via proton symport, periplasmatic
   Formate [periplasm] + proton [periplasm] <=> Formate [cytosol] + proton [cytosol]

123. D-Fructose diffusion extracellular to periplasm
   D-Fructose [extracellular space] <=> D-Fructose [periplasm]

124. D-fructose transport via PEP:Pyr PTS, periplasmatic
   D-Fructose [periplasm] + Phosphoenolpyruvate [cytosol] => D-Fructose 1-phosphate [cytosol] + Pyruvate [cytosol]

125. Fumarate diffusion extracellular to periplasm
   Fumarate [extracellular space] <=> Fumarate [periplasm]

126. Fumarate transport via proton symport (2 H), periplasmatic
   Fumarate [periplasm] + 2 proton [periplasm] => Fumarate [cytosol] + 2 proton [cytosol]

127. Fumarate transport via diffusion, periplasmatic
   Fumarate [cytosol] <=> Fumarate [periplasm]

128. galactitol diffusion extracellular to periplasm
   galactitol [extracellular space] <=> galactitol [periplasm]

129. Galactitol transport via PEP:Pyr PTS, periplasmatic
   galactitol [periplasm] + Phosphoenolpyruvate [cytosol] => Galactitol 1-phosphate [cytosol] + Pyruvate [cytosol]

130. galacturonate transport in via proton symport, periplasmatic
   D-Galacturonate [cytosol] + proton [cytosol] <=> D-Galacturonate [periplasm] + proton [periplasm]

131. D-Galacturonate diffusion extracellular to periplasm
   D-Galacturonate [extracellular space] <=> D-Galacturonate [periplasm]

132. D-Galactose diffusion extracellular to periplasm
   D-Galactose [extracellular space] <=> D-Galactose [periplasm]

133. D-galactose transport via ABC system, periplasmatic, EC 3.6.3.17
   ATP [cytosol] + D-Galactose [periplasm] + Water [cytosol] => ADP [cytosol] + D-Galactose [cytosol] + proton [cytosol] + hydrogenphosphate [cytosol]

134. Galactose Transport (Uniport), periplasmatic
   D-Galactose [periplasm] <=> D-Galactose [cytosol]

135. D-Glucosamine diffusion extracellular to periplasm
   D-Glucosamine [extracellular space] <=> D-Glucosamine [periplasm]

136. D-glucosamine transport via PEP:Pyr PTS, periplasmatic
   D-Glucosamine [periplasm] + Phosphoenolpyruvate [cytosol] => D-Glucosamine 6-phosphate [cytosol] + Pyruvate [cytosol]

137. Glycocholate diffusion extracellular to periplasm
   glycocholate [extracellular space] <=> glycocholate [periplasm]

138. D-gluconate diffusion extracellular to periplasm
   D-gluconate [extracellular space] <=> D-gluconate [periplasm]

139. D-gluconate transport via proton symport, reversible, periplasmatic
   D-gluconate [periplasm] + proton [periplasm] <=> D-gluconate [cytosol] + proton [cytosol]

140. D-glucuronate diffusion extracellular to periplasm
   D-glucuronate [extracellular space] <=> D-glucuronate [periplasm]

141. glucuronate transport in via proton symport, periplasmatic
   D-glucuronate [periplasm] + proton [periplasm] <=> D-glucuronate [cytosol] + proton [cytosol]

142. D-glucose diffusion extracellular to periplasm
   D-glucose [extracellular space] <=> D-glucose [periplasm]

143. D-glucose transport via ABC system, periplasmatic, EC 3.6.3.17
   ATP [cytosol] + D-glucose [periplasm] + Water [cytosol] => ADP [cytosol] + D-glucose [cytosol] + proton [cytosol] + hydrogenphosphate [cytosol]

144. D-glucose transport via PEP:Pyr PTS, periplasmatic
   D-glucose [periplasm] + Phosphoenolpyruvate [cytosol] => D-Glucose 6-phosphate [cytosol] + Pyruvate [cytosol]

145. L-glutamine diffusion extracellular to periplasm
   L-glutamine [extracellular space] <=> L-glutamine [periplasm]

146. L-glutamine transport via ABC system, periplasmatic, EC 3.6.3.21
   ATP [cytosol] + L-glutamine [periplasm] + Water [cytosol] => ADP [cytosol] + L-glutamine [cytosol] + proton [cytosol] + hydrogenphosphate [cytosol]

147. L-glutamate diffusion extracellular to periplasm
   L-glutamate [extracellular space] <=> L-glutamate [periplasm]

148. L-glutamate transport via ABC system, periplasmatic, EC 3.6.3.21
   ATP [cytosol] + L-glutamate [periplasm] + Water [cytosol] => ADP [cytosol] + L-glutamate [cytosol] + proton [cytosol] + hydrogenphosphate [cytosol]

149. L-glutamate transport via proton symport, reversible, periplasmatic
   L-glutamate [periplasm] + proton [periplasm] <=> L-glutamate [cytosol] + proton [cytosol]

150. Major Facilitator (Mfs) Tcdb:2.A.18.6.3, periplasmatic
   L-glutamate [periplasm] + Sodium [periplasm] => L-glutamate [cytosol] + Sodium [cytosol]

151. Glycyl-L-asparagine diffusion extracellular to periplasm
   Glycyl-L-asparagine [extracellular space] <=> Glycyl-L-asparagine [periplasm]

152. Glycyl-L-asparagine transport via ABC system, periplasmatic
   ATP [cytosol] + Glycyl-L-asparagine [periplasm] + Water [cytosol] => ADP [cytosol] + Glycyl-L-asparagine [cytosol] + proton [cytosol] + hydrogenphosphate [cytosol]

153. Glycyl-L-aspartate diffusion extracellular to periplasm
   Glycyl-L-aspartate [extracellular space] <=> Glycyl-L-aspartate [periplasm]

154. Glycyl-L-aspartate transport via ABC system, periplasmatic
   ATP [cytosol] + Glycyl-L-aspartate [periplasm] + Water [cytosol] => ADP [cytosol] + Glycyl-L-aspartate [cytosol] + proton [cytosol] + hydrogenphosphate [cytosol]

155. glycine betaine diffusion extracellular to periplasm
   glycine betaine [extracellular space] <=> glycine betaine [periplasm]

156. Glycine betaine transport via ABC system, periplasmatic
   ATP [cytosol] + glycine betaine [periplasm] + Water [cytosol] => ADP [cytosol] + glycine betaine [cytosol] + proton [cytosol] + hydrogenphosphate [cytosol]

157. Glycine betaine transport via proton symport, reversible, periplasmatic
   glycine betaine [periplasm] + proton [periplasm] <=> glycine betaine [cytosol] + proton [cytosol]

158. Glycerol 3-phosphate diffusion extracellular to periplasm
   Glycerol 3-phosphate [extracellular space] <=> Glycerol 3-phosphate [periplasm]

159. sn-Glycerol 3-phosphate transport via ABC system, periplasmatic, EC 3.6.3.20
   ATP [cytosol] + Glycerol 3-phosphate [periplasm] + Water [cytosol] => ADP [cytosol] + Glycerol 3-phosphate [cytosol] + proton [cytosol] + hydrogenphosphate [cytosol]

160. Gly-Cys diffusion extracellular to periplasm
   Gly-Cys [extracellular space] <=> Gly-Cys [periplasm]

161. Gly-Cys ABC transporter, periplasmatic
   ATP [cytosol] + Gly-Cys [periplasm] + Water [cytosol] => ADP [cytosol] + Gly-Cys [cytosol] + proton [cytosol] + hydrogenphosphate [cytosol]

162. Glycerol diffusion extracellular to periplasm
   Glycerol [extracellular space] <=> Glycerol [periplasm]

163. Glycerol Transport via Channel, periplasmatic
   Glycerol [cytosol] <=> Glycerol [periplasm]

164. Glycyl-L-glutamine diffusion extracellular to periplasm
   Glycyl-L-glutamine [extracellular space] <=> Glycyl-L-glutamine [periplasm]

165. Glycyl-L-glutamine transport via ABC system, periplasmatic
   ATP [cytosol] + Glycyl-L-glutamine [periplasm] + Water [cytosol] => ADP [cytosol] + Glycyl-L-glutamine [cytosol] + proton [cytosol] + hydrogenphosphate [cytosol]

166. Glycyl-L-glutamate diffusion extracellular to periplasm
   Glycyl-L-glutamate [extracellular space] <=> Glycyl-L-glutamate [periplasm]

167. Glycyl-L-glutamate transport via ABC system, periplasmatic
   ATP [cytosol] + Glycyl-L-glutamate [periplasm] + Water [cytosol] => ADP [cytosol] + Glycyl-L-glutamate [cytosol] + proton [cytosol] + hydrogenphosphate [cytosol]

168. Glycylleucine diffusion extracellular to periplasm
   Glycylleucine [extracellular space] <=> Glycylleucine [periplasm]

169. Transport of Glycylleucine by the Apical Pept1 Amino Acid Transporters, periplasmatic
   Glycylleucine [periplasm] + proton [periplasm] => Glycylleucine [cytosol] + proton [cytosol]

170. Glycyl-L-methionine diffusion extracellular to periplasm
   Glycyl-L-methionine [extracellular space] <=> Glycyl-L-methionine [periplasm]

171. Glycyl-L-methionine transport via ABC system, periplasmatic
   ATP [cytosol] + Glycyl-L-methionine [periplasm] + Water [cytosol] => ADP [cytosol] + Glycyl-L-methionine [cytosol] + proton [cytosol] + hydrogenphosphate [cytosol]

172. Glycylphenylalanine diffusion extracellular to periplasm
   Glycylphenylalanine [extracellular space] <=> Glycylphenylalanine [periplasm]

173. Glycyl-L-phenylalanine transport via ABC system, periplasmatic
   ATP [cytosol] + Glycylphenylalanine [periplasm] + Water [cytosol] => ADP [cytosol] + Glycylphenylalanine [cytosol] + proton [cytosol] + hydrogenphosphate [cytosol]

174. Glycylproline diffusion extracellular to periplasm
   Glycylproline [extracellular space] <=> Glycylproline [periplasm]

175. Glycyl-L-proline transport via ABC system, periplasmatic
   ATP [cytosol] + Glycylproline [periplasm] + Water [cytosol] => ADP [cytosol] + Glycylproline [cytosol] + proton [cytosol] + hydrogenphosphate [cytosol]

176. Glycyl-L-tyrosine diffusion extracellular to periplasm
   Glycyl-L-tyrosine [extracellular space] <=> Glycyl-L-tyrosine [periplasm]

177. Glycyl-L-tyrosine transport via ABC system, periplasmatic
   ATP [cytosol] + Glycyl-L-tyrosine [periplasm] + Water [cytosol] => ADP [cytosol] + Glycyl-L-tyrosine [cytosol] + proton [cytosol] + hydrogenphosphate [cytosol]